A KEGG organism pathway
Organism: Azoarcus olearius DQS-4 (Prokaryotes > Bacteria > Betaproteobacteria > Azoarcus)
Derived from the reference map by orthology, which does not show that the pathway is active here.

## Interactions and regulation (reference wiring, genes placed by orthology)
* Key: -> activation, -| inhibition, => induced expression, =| repressed expression, --- binding, -+- dissociation, ..> indirect effect, -/- lost interaction, ... state change.
* dqs_0562 [iscS]/dqs_2171 [iscS]/dqs_2172 [iscS] -> dqs_2502 [TST]/dqs_2889 [TST]
* dqs_0562 [iscS]/dqs_2171 [iscS]/dqs_2172 [iscS] -> dqs_3059 [tusA]
* dqs_1686 [moaD]/dqs_3068 [moaD]/dqs_2430 [moaD] --- dqs_2943 [moeB]
* dqs_1686 [moaD]/dqs_3068 [moaD]/dqs_2430 [moaD] -> dqs_1687 [MOCS2B]
* dqs_0562 [iscS]/dqs_2171 [iscS]/dqs_2172 [iscS] -> dqs_2943 [moeB]

## Genes
* dqs_0562: cysteine desulfurase [K04487; EC 2.8.1.7]
* dqs_2171: cysteine desulfurase [K04487; EC 2.8.1.7]
* dqs_2172: cysteine desulfurase [K04487; EC 2.8.1.7]
* dqs_2502: putative thiosulfate sulfurtransferase [K01011; EC 2.8.1.1, 2.8.1.2]
* dqs_2889: putative thiosulfate sulfurtransferase [K01011; EC 2.8.1.1, 2.8.1.2]
* dqs_3059: hypothetical protein [K04085; EC 2.8.1.-]
* dqs_2907: tRNA-specific 2-thiouridylase MnmA [K00566; EC 2.8.1.13]
* dqs_1687: molybdenum cofactor biosynthesis protein E [K03635; EC 2.8.1.12]
* dqs_1730: molybdenum cofactor biosynthesis protein A [K03639; EC 4.1.99.22]
* dqs_1686: molybdopterin converting factor subunit [K03636]
* dqs_3068: hypothetical protein [K03636]
* dqs_2430: hypothetical protein [K03636]
* dqs_2943: adenylyltransferase [K21029; EC 2.7.7.80]
* dqs_3061: molybdenum cofactor biosynthesis protein C [K03637; EC 4.6.1.17]
* dqs_2927: molybdenum cofactor biosynthesis protein MogA [K03831; EC 2.7.7.75]
* dqs_4113: thiamine biosynthesis protein ThiS [K03154]

Name of this pathway: Sulfur relay system - Azoarcus olearius DQS-4
KEGG pathway aoa04122
Class: Genetic Information Processing > Folding, sorting and degradation
